SRR9206036.asm1 (Gibbons-Lab/2021_microbiome_course_data): Lipids
Organism: an organism or community that the file does not name
5 reactions and 6 genes.
The model file names no subsystems; reactions are grouped by the subsystem or pathway that their identifiers have in BiGG, VMH, KEGG or MetaCyc, so a group may be only a fragment of its pathway.

1. Acetyl CoA C acyltransferase  decanoyl CoA, EC 2.3.1.16
   Acetyl-CoA + Decanoyl CoA <-> 3-Oxododecanoyl-CoA + CoA  (cytosol)

2. Acyl CoA dehydrogenase  2 methylbutnoyl CoA, EC 1.3.99.2
   2 2-Methylbutanoyl-CoA + O2 -> 2 Trans-2-Methylbut-2-enoyl-CoA + 2 H2O  (cytosol)
   Genes: k141_46_154

3. Acyl CoA dehydrogenase  decanoyl CoA, EC 1.3.99.3
   Decanoyl CoA + NAD+ <-> Trans-Dec-2-enoyl-CoA + H+ + NADH  (cytosol)
   Genes: k141_46_154

4. Acyl-CoA dehydrogenase (hexadecanoyl-CoA)
   NAD+ + Palmitoyl-CoA (n-C16:0CoA) <-> H+ + Trans-Hexadec-2-enoyl-CoA + NADH  (cytosol)
   Genes: k141_46_154

5. B-ketoacyl synthetase (n-C14:0), EC 2.3.1.41
   Acetyl-CoA + 17 H+ + 6 Malonyl CoA + 12 NADPH -> 6 CO2 + 7 CoA + 5 H2O + 12 NADP+ + Tetradecanoate (n-C14:0)  (cytosol)
   Genes: (k141_19_22 and k141_3_32 and k141_54_57 and k141_64_83) or (k141_19_22 and k141_3_32 and k141_50_401 and k141_54_57 and k141_64_83)